Starch and sucrose metabolism in Lacticaseibacillus casei
Subsystem of Lactobacillus casei (jmcamza/biotech-strains-gems), a genome-scale metabolic model of Lacticaseibacillus casei. It holds 6 reactions and 6 genes.
The model file names no subsystems; reactions are grouped by the subsystem or pathway that their identifiers have in BiGG, VMH, KEGG or MetaCyc, so a group may be only a fragment of its pathway.

- H2O + Cellobiose -> 2 D-Glucose in the cytosol. Beta-glucosidase (EC 3.2.1.74), encoded by WP_087911668.1.
- ATP + H2O + Cellobiose -> ADP + D-Glucose 6-phosphate + D-Glucose + H+ in the cytosol. Beta-glucoside kinase, encoded by WP_087912956.1.
- H2O + Alpha,alpha'-Trehalose 6-phosphate -> D-Fructose + D-Glucose 6-phosphate in the cytosol. Beta-fructofuranosidase, encoded by WP_087913007.1.
- H2O + Maltose 6'-phosphate -> D-Glucose 6-phosphate + D-Glucose in the cytosol. Maltose 6  phosphate glucosidase (EC 3.2.1.122), encoded by WP_087913007.1.
- H2O + Maltose -> 2 D-Glucose in the cytosol. Alpha glucosidase (EC 3.2.1.20), encoded by WP_087912540.1 or WP_087912976.1.
- Maltose + Phosphate -> D-Glucose + Beta D Glucose 1 phosphate in the cytosol. Maltose phosphorylase (EC 2.4.1.8), encoded by WP_087911852.1.

Genes: WP_087911668.1, WP_087912956.1, WP_087913007.1, WP_087912540.1, WP_087912976.1, WP_087911852.1